# Carbon metabolism - Bacteroides fragilis NCTC 9343
KEGG pathway bfs01200
Organism: Bacteroides fragilis NCTC 9343 (Prokaryotes > Bacteria > Bacteroidota > Bacteroides)
The steps and any description are KEGG's general ones. This genome's genes are matched to them by orthology.
Class: Pathway map

Carbon metabolism is the most basic aspect of life. This map presents an overall view of central carbon metabolism, where the number of carbons is shown for each compound denoted by a circle, excluding a cofactor (CoA, CoM, THF, or THMPT) that is replaced by an asterisk. The map contains carbon utilization pathways of glycolysis (map00010), pentose phosphate pathway (map00030), and citrate cycle (map00020), and six known carbon fixation pathways (map00710 and map00720) as well as some pathways of methane metabolism (map00680). The six carbon fixation pathways are: (1) reductive pentose phosphate cycle (Calvin cycle) in plants and cyanobacteria that perform oxygenic photosynthesis, (2) reductive citrate cycle in photosynthetic green sulfur bacteria and some chemolithoautotrophs, (3) 3-hydroxypropionate bi-cycle in photosynthetic green nonsulfur bacteria, two variants of 4-hydroxybutyrate pathways in Crenarchaeota called (4) hydroxypropionate-hydroxybutyrate cycle and (5) dicarboxylate-hydroxybutyrate cycle, and (6) reductive acetyl-CoA pathway in methanogenic bacteria.

## Pentose phosphate pathway (Pentose phosphate cycle) (module M00004, complete in this genome)
1. beta-D-Glucose 6-phosphate => D-Glucono-1,5-lactone 6-phosphate. beta-D-Glucose 6-phosphate + NADP+ <=> D-Glucono-1,5-lactone 6-phosphate + NADPH + H+ (R02736, EC 1.1.1.363, 1.1.1.49). Catalysed by glucose-6-phosphate 1-dehydrogenase: zwf (BF9343_1837). Alternatively: beta-D-Glucose 6-phosphate + NAD+ <=> D-Glucono-1,5-lactone 6-phosphate + NADH + H+ (R10907, EC 1.1.1.363). Catalysed by glucose-6-phosphate 1-dehydrogenase: zwf.
2. D-Glucono-1,5-lactone 6-phosphate => 6-Phospho-D-gluconate. D-Glucono-1,5-lactone 6-phosphate + H2O <=> 6-Phospho-D-gluconate (R02035, EC 3.1.1.31). Catalysed by 6-phosphogluconolactonase: pgl (BF9343_1838); 6-phosphogluconolactonase: BF9343_0994.
3. 6-Phospho-D-gluconate => D-Ribulose 5-phosphate. 6-Phospho-D-gluconate + NADP+ <=> D-Ribulose 5-phosphate + CO2 + NADPH + H+ (R01528, EC 1.1.1.44). Catalysed by 6-phosphogluconate dehydrogenase: gnd (BF9343_1836). Alternatively: 6-Phospho-D-gluconate + NAD+ <=> D-Ribulose 5-phosphate + CO2 + NADH + H+ (R10221, EC 1.1.1.343). Catalysed by 6-phosphogluconate dehydrogenase: gnd.
4. D-Ribulose 5-phosphate <=> D-Xylulose 5-phosphate (R01529, EC 5.1.3.1). Catalysed by ribulose-phosphate 3-epimerase: BF9343_3573.
5. From the product of step 3: D-Ribulose 5-phosphate <=> D-Ribose 5-phosphate. D-Ribose 5-phosphate <=> D-Ribulose 5-phosphate (R01056, EC 5.3.1.6). Catalysed by ribose 5-phosphate isomerase A: BF9343_3383; ribose 5-phosphate isomerase B: rpiB (BF9343_1578).
6. D-Ribose 5-phosphate + D-Xylulose 5-phosphate <=> Sedoheptulose 7-phosphate + D-Glyceraldehyde 3-phosphate. Sedoheptulose 7-phosphate + D-Glyceraldehyde 3-phosphate <=> D-Ribose 5-phosphate + D-Xylulose 5-phosphate (R01641, EC 2.2.1.1). Catalysed by transketolase: tktB (BF9343_1579).
7. Sedoheptulose 7-phosphate + D-Glyceraldehyde 3-phosphate <=> D-Erythrose 4-phosphate + D-Fructose 6-phosphate (R08575, EC 2.2.1.2). Catalysed by transaldolase: tal (BF9343_2996).
8. D-Erythrose 4-phosphate + D-Xylulose 5-phosphate <=> D-Fructose 6-phosphate + D-Glyceraldehyde 3-phosphate. D-Fructose 6-phosphate + D-Glyceraldehyde 3-phosphate <=> D-Erythrose 4-phosphate + D-Xylulose 5-phosphate (R01067, EC 2.2.1.1). Catalysed by transketolase: tktB.
9. D-Fructose 6-phosphate <=> alpha-D-Glucose 6-phosphate. alpha-D-Glucose 6-phosphate <=> D-Fructose 6-phosphate (R13199, EC 5.3.1.9). Catalysed by glucose-6-phosphate isomerase: pgiA (BF9343_3504).
10. alpha-D-Glucose 6-phosphate <=> beta-D-Glucose 6-phosphate (R02739, EC 5.3.1.9). Catalysed by glucose-6-phosphate isomerase: pgiA.

## Glycolysis (Embden-Meyerhof pathway), glucose => pyruvate (module M00001, complete in this genome)
1. alpha-D-Glucose => alpha-D-Glucose 6-phosphate. ATP + alpha-D-Glucose <=> ADP + alpha-D-Glucose 6-phosphate (R01786, EC 2.7.1.1, 2.7.1.2). Catalysed by hexokinase: BF9343_2471; glucokinase: BF9343_0488.
2. alpha-D-Glucose 6-phosphate <=> D-Fructose 6-phosphate. Reaction R13199 (pgiA), as in step 9 of module M00004.
3. D-Fructose 6-phosphate => D-Fructose 1,6-bisphosphate. ATP + D-Fructose 6-phosphate <=> ADP + D-Fructose 1,6-bisphosphate (R00756, EC 2.7.1.11). Catalysed by 6-phosphofructokinase 1: pfkA1 (BF9343_3444); ATP-dependent phosphofructokinase / diphosphate-dependent phosphofructokinase: pfkA2 (BF9343_0174).
4. D-Fructose 1,6-bisphosphate <=> Glycerone phosphate + D-Glyceraldehyde 3-phosphate (R01068, EC 4.1.2.13). Catalysed by fructose-bisphosphate aldolase, class II: fba (BF9343_3052); fructose-bisphosphate aldolase, class I: fbaB (BF9343_3004).
5. Glycerone phosphate <=> D-Glyceraldehyde 3-phosphate. D-Glyceraldehyde 3-phosphate <=> Glycerone phosphate (R01015, EC 5.3.1.1). Catalysed by triosephosphate isomerase (TIM): tpiA (BF9343_3628).
6. D-Glyceraldehyde 3-phosphate <=> 3-Phospho-D-glyceroyl phosphate. D-Glyceraldehyde 3-phosphate + Orthophosphate + NAD+ <=> 3-Phospho-D-glyceroyl phosphate + NADH + H+ (R01061, EC 1.2.1.12). Catalysed by glyceraldehyde 3-phosphate dehydrogenase (phosphorylating): gap (BF9343_0847).
7. 3-Phospho-D-glyceroyl phosphate <=> 3-Phospho-D-glycerate. ATP + 3-Phospho-D-glycerate <=> ADP + 3-Phospho-D-glyceroyl phosphate (R01512, EC 2.7.2.3). Catalysed by phosphoglycerate kinase: pgk (BF9343_3021).
8. 3-Phospho-D-glycerate <=> 2-Phospho-D-glycerate. 2-Phospho-D-glycerate <=> 3-Phospho-D-glycerate (R01518, EC 5.4.2.11, 5.4.2.12). Catalysed by 2,3-bisphosphoglycerate-dependent phosphoglycerate mutase: gpmA (BF9343_3005); 2,3-bisphosphoglycerate-independent phosphoglycerate mutase: gpmI (BF9343_0237); 2,3-bisphosphoglycerate-independent phosphoglycerate mutase: BF9343_0534.
9. 2-Phospho-D-glycerate <=> Phosphoenolpyruvate. 2-Phospho-D-glycerate <=> Phosphoenolpyruvate + H2O (R00658, EC 4.2.1.11). Catalysed by enolase 1/2/3: eno (BF9343_1096).
10. Phosphoenolpyruvate => Pyruvate. ATP + Pyruvate <=> ADP + Phosphoenolpyruvate (R00200, EC 2.7.1.40). Catalysed by pyruvate kinase: pyk (BF9343_4166).

## Citrate cycle (TCA cycle, Krebs cycle) (module M00009, complete in this genome)
1. Acetyl-CoA + Oxaloacetate <=> Citrate. Citrate + CoA <=> Acetyl-CoA + H2O + Oxaloacetate (R00351, EC 2.3.3.1). Catalysed by citrate synthase: BF9343_3448.
2. Citrate => Isocitrate. Citrate <=> cis-Aconitate + H2O (R01325, EC 4.2.1.3). Catalysed by aconitate hydratase: acn (BF9343_3450). Then: Isocitrate <=> cis-Aconitate + H2O (R01900, EC 4.2.1.3). Catalysed by aconitate hydratase: acn. Alternatively: Citrate <=> Isocitrate (R01324, EC 4.2.1.3). Catalysed by aconitate hydratase: acn.
3. Isocitrate => 2-Oxoglutarate. Isocitrate + NADP+ <=> Oxalosuccinate + NADPH + H+ (R01899, EC 1.1.1.42). Catalysed by isocitrate dehydrogenase: icd (BF9343_3449). Then: Oxalosuccinate <=> 2-Oxoglutarate + CO2 (R00268, EC 1.1.1.42). Catalysed by isocitrate dehydrogenase: icd. Alternatively: Isocitrate + NADP+ <=> 2-Oxoglutarate + CO2 + NADPH + H+ (R00267, EC 1.1.1.42). Catalysed by isocitrate dehydrogenase: icd.
4. 2-Oxoglutarate + Enzyme N6-(lipoyl)lysine => [Dihydrolipoyllysine-residue succinyltransferase] S-succinyldihydrolipoyllysine. Reaction R00621 then R03316 or R01700. No gene is listed for this step.
5. [Dihydrolipoyllysine-residue succinyltransferase] S-succinyldihydrolipoyllysine => Succinyl-CoA + Enzyme N6-(dihydrolipoyl)lysine. Succinyl-CoA + Enzyme N6-(dihydrolipoyl)lysine <=> CoA + [Dihydrolipoyllysine-residue succinyltransferase] S-succinyldihydrolipoyllysine (R02570, EC 2.3.1.61). Catalysed by 2-oxoglutarate dehydrogenase E2 component (dihydrolipoamide succinyltransferase): BF9343_1554.
6. Enzyme N6-(dihydrolipoyl)lysine => Enzyme N6-(lipoyl)lysine. Enzyme N6-(dihydrolipoyl)lysine + NAD+ <=> Enzyme N6-(lipoyl)lysine + NADH + H+ (R07618, EC 1.8.1.4). Catalysed by dihydrolipoyl dehydrogenase: pdhD (BF9343_0023), lpd (BF9343_1551).
* Alternative to steps 4-5: 2-Oxoglutarate <=> Succinyl-CoA. 2 Reduced ferredoxin + Succinyl-CoA + CO2 + 2 H+ <=> 2 Oxidized ferredoxin + 2-Oxoglutarate + CoA (R01197, EC 1.2.7.11, 1.2.7.3). Catalysed by 2-oxoglutarate/2-oxoacid ferredoxin oxidoreductase subunit alpha: BF9343_1575, porA (BF9343_4129); 2-oxoglutarate/2-oxoacid ferredoxin oxidoreductase subunit beta: BF9343_1573, porB (BF9343_4130); 2-oxoglutarate ferredoxin oxidoreductase subunit delta: BF9343_1576; 2-oxoglutarate ferredoxin oxidoreductase subunit gamma: BF9343_1572.
7. Succinyl-CoA <=> Succinate. ATP + Succinate + CoA <=> ADP + Orthophosphate + Succinyl-CoA (R00405, EC 6.2.1.5). Catalysed by succinyl-CoA synthetase alpha subunit: sucD (BF9343_2267); succinyl-CoA synthetase beta subunit: sucC (BF9343_2268).
8. Succinate <=> Fumarate. Quinone + Succinate <=> Hydroquinone + Fumarate (R02164, EC 1.3.5.1). Catalysed by succinate dehydrogenase flavoprotein subunit: BF9343_4225; succinate dehydrogenase iron-sulfur subunit: BF9343_4226; succinate dehydrogenase cytochrome b subunit: BF9343_4224.
9. Fumarate <=> (S)-Malate. (S)-Malate <=> Fumarate + H2O (R01082, EC 4.2.1.2). Catalysed by fumarate hydratase, class I: fumB (BF9343_0574).
10. (S)-Malate <=> Oxaloacetate. (S)-Malate + NAD+ <=> Oxaloacetate + NADH + H+ (R00342, EC 1.1.1.37). Catalysed by malate dehydrogenase: BF9343_0467, mdh (BF9343_3653).

## Glycine cleavage system (module M00621, complete in this genome)
1. Glycine + Lipoylprotein <=> [Protein]-S8-aminomethyldihydrolipoyllysine + CO2 (R03425, EC 1.4.4.2). Catalysed by glycine cleavage system P protein (glycine dehydrogenase): BF9343_1995.
2. [Protein]-S8-aminomethyldihydrolipoyllysine + Tetrahydrofolate <=> Dihydrolipoylprotein + 5,10-Methylenetetrahydrofolate + Ammonia (R04125, EC 2.1.2.10). Catalysed by glycine cleavage system T protein (aminomethyltransferase): gcvT (BF9343_1226).
3. Dihydrolipoylprotein => Lipoylprotein. Dihydrolipoylprotein + NAD+ <=> Lipoylprotein + NADH + H+ (R03815, EC 1.8.1.4). Catalysed by dihydrolipoyl dehydrogenase: pdhD, lpd.
4. From the substrate of step 2: Glycine + Tetrahydrofolate => Ammonia + 5,10-Methylenetetrahydrofolate. Glycine + Tetrahydrofolate + NAD+ <=> 5,10-Methylenetetrahydrofolate + Ammonia + CO2 + NADH + H+ (R01221, EC 1.4.1.27). Catalysed by glycine cleavage system P protein (glycine dehydrogenase): BF9343_1995; dihydrolipoyl dehydrogenase: pdhD, lpd; glycine cleavage system T protein (aminomethyltransferase): gcvT; glycine cleavage system H protein: BF9343_4054.

## Serine biosynthesis, glycerate-3P => serine (module M00020, complete in this genome)
1. 3-Phospho-D-glycerate => 3-Phosphonooxypyruvate. 3-Phospho-D-glycerate + NAD+ <=> 3-Phosphonooxypyruvate + NADH + H+ (R01513, EC 1.1.1.95). Catalysed by D-3-phosphoglycerate dehydrogenase / 2-oxoglutarate reductase: serA (BF9343_1989).
2. 3-Phosphonooxypyruvate => O-Phospho-L-serine. O-Phospho-L-serine + 2-Oxoglutarate <=> 3-Phosphonooxypyruvate + L-Glutamate (R04173, EC 2.6.1.52). Catalysed by phosphoserine aminotransferase: serC (BF9343_1988).
3. O-Phospho-L-serine => L-Serine. O-Phospho-L-serine + H2O <=> L-Serine + Orthophosphate (R00582, EC 3.1.3.3). Catalysed by phosphoserine phosphatase: BF9343_2306.

## Pyruvate oxidation, pyruvate => acetyl-CoA (module M00307, complete in this genome)
1. Pyruvate + Thiamin diphosphate => 2-(alpha-Hydroxyethyl)thiamine diphosphate. Reaction R00014. No gene is listed for this step.
2. 2-(alpha-Hydroxyethyl)thiamine diphosphate + Enzyme N6-(lipoyl)lysine => [Dihydrolipoyllysine-residue acetyltransferase] S-acetyldihydrolipoyllysine + Thiamin diphosphate. Reaction R03270. No gene is listed for this step.
3. [Dihydrolipoyllysine-residue acetyltransferase] S-acetyldihydrolipoyllysine => Acetyl-CoA + Enzyme N6-(dihydrolipoyl)lysine. Reaction R02569. No gene is listed for this step.
* Alternative to steps 1-3: Pyruvate => Acetyl-CoA. Pyruvate + CoA + NAD+ <=> Acetyl-CoA + CO2 + NADH + H+ (R00209, EC 1.2.1.104). Catalysed by dihydrolipoyl dehydrogenase: pdhD, lpd. Alternatively: 2 Reduced ferredoxin + Acetyl-CoA + CO2 + 2 H+ <=> 2 Oxidized ferredoxin + Pyruvate + CoA (R01196, EC 1.2.7.1, 1.2.7.11). Catalysed by 2-oxoglutarate/2-oxoacid ferredoxin oxidoreductase subunit alpha: BF9343_1575, porA; 2-oxoglutarate/2-oxoacid ferredoxin oxidoreductase subunit beta: BF9343_1573, porB; pyruvate-ferredoxin/flavodoxin oxidoreductase: nifJ (BF9343_3082). Alternatively: Pyruvate + CoA + Oxidized flavodoxin <=> Acetyl-CoA + CO2 + Reduced flavodoxin (R10866, EC 1.2.8.1). Catalysed by pyruvate-ferredoxin/flavodoxin oxidoreductase: nifJ.
4. Enzyme N6-(dihydrolipoyl)lysine => Enzyme N6-(lipoyl)lysine. Reaction R07618 (pdhD, lpd), as in step 6 of module M00009.

## Cysteine biosynthesis, serine => cysteine (module M00021, complete in this genome)
1. L-Serine => O-Acetyl-L-serine. L-Serine + Acetyl-CoA <=> O-Acetyl-L-serine + CoA (R00586, EC 2.3.1.30). Catalysed by serine O-acetyltransferase: BF9343_0098, BF9343_2711, BF9343_2716.
2. O-Acetyl-L-serine + Hydrogen sulfide => L-Cysteine. O-Acetyl-L-serine + Hydrogen sulfide <=> L-Cysteine + Acetate (R00897, EC 2.5.1.47). Catalysed by cysteine synthase: BF9343_3165, cysK (BF9343_4247).

## Phosphate acetyltransferase-acetate kinase pathway, acetyl-CoA => acetate (module M00579, complete in this genome)
1. Acetyl-CoA <=> Acetyl phosphate. Acetyl-CoA + Orthophosphate <=> CoA + Acetyl phosphate (R00230, EC 2.3.1.8). Catalysed by phosphate acetyltransferase: ptaA (BF9343_0407).
2. Acetyl phosphate <=> Acetate. ATP + Acetate <=> ADP + Acetyl phosphate (R00315, EC 2.7.2.1). Catalysed by acetate kinase: ackA (BF9343_0408).

## CAM (Crassulacean acid metabolism), light (module M00169, complete in this genome)
1. (S)-Malate <=> Pyruvate + CO2. (S)-Malate + NADP+ <=> Pyruvate + CO2 + NADPH + H+ (R00216, EC 1.1.1.40). Catalysed by malate dehydrogenase (oxaloacetate-decarboxylating)(NADP+): maeB (BF9343_3318).
2. Pyruvate => Phosphoenolpyruvate. ATP + Pyruvate + Orthophosphate <=> AMP + Phosphoenolpyruvate + Diphosphate (R00206, EC 2.7.9.1). Catalysed by pyruvate, orthophosphate dikinase: ppdK (BF9343_2486).

## Semi-phosphorylative Entner-Doudoroff pathway, gluconate => glycerate-3P (module M00308, partly present)
1. D-Gluconic acid => 2-Dehydro-3-deoxy-D-gluconate. Reaction R01538. No gene is listed for this step.
2. 2-Dehydro-3-deoxy-D-gluconate => 2-Dehydro-3-deoxy-6-phospho-D-gluconate. ATP + 2-Dehydro-3-deoxy-D-gluconate <=> ADP + 2-Dehydro-3-deoxy-6-phospho-D-gluconate (R01541, EC 2.7.1.45). Catalysed by 2-dehydro-3-deoxygluconokinase: BF9343_2634.
3. 2-Dehydro-3-deoxy-6-phospho-D-gluconate <=> D-Glyceraldehyde 3-phosphate + Pyruvate (R05605, EC 4.1.2.14). Catalysed by 2-dehydro-3-deoxyphosphogluconate aldolase / (4S)-4-hydroxy-2-oxoglutarate aldolase: BF9343_2633.
4. D-Glyceraldehyde 3-phosphate <=> 3-Phospho-D-glyceroyl phosphate. Reaction R01061 (gap), as in step 6 of module M00001.
5. 3-Phospho-D-glyceroyl phosphate <=> 3-Phospho-D-glycerate. Reaction R01512 (pgk), as in step 7 of module M00001.

## Propanoyl-CoA metabolism, propanoyl-CoA => succinyl-CoA (module M00741, partly present)
1. Propanoyl-CoA => (S)-Methylmalonyl-CoA. ATP + Propanoyl-CoA + HCO3- <=> ADP + Orthophosphate + (S)-Methylmalonyl-CoA (R01859, EC 6.4.1.3). Catalysed by propionyl-CoA carboxylase beta subunit: BF9343_1543, BF9343_3252.
2. (S)-Methylmalonyl-CoA => (R)-Methylmalonyl-CoA. (R)-Methylmalonyl-CoA <=> (S)-Methylmalonyl-CoA (R02765, EC 5.1.99.1). Catalysed by methylmalonyl-CoA/ethylmalonyl-CoA epimerase: BF9343_3041.
3. (R)-Methylmalonyl-CoA <=> Succinyl-CoA (R00833, EC 5.4.99.2). Catalysed by methylmalonyl-CoA mutase: mutB (BF9343_3493), mutA (BF9343_3494).

## Further reactions
* Acetyl-CoA => Malonyl-CoA. ATP + Acetyl-CoA + HCO3- <=> ADP + Orthophosphate + Malonyl-CoA (R00742, EC 6.4.1.2). Catalysed by acetyl-CoA carboxylase, biotin carboxylase subunit: accC1 (BF9343_1544), accC2 (BF9343_3250).
* (2S)-Ethylmalonyl-CoA <=> (2R)-Ethylmalonyl-CoA (R09979, EC 5.1.99.1). Catalysed by methylmalonyl-CoA/ethylmalonyl-CoA epimerase: BF9343_3041.
* D-Erythrose 4-phosphate + Glycerone phosphate => Sedoheptulose 1,7-bisphosphate. Sedoheptulose 1,7-bisphosphate <=> Glycerone phosphate + D-Erythrose 4-phosphate (R01829, EC 4.1.2.13). Catalysed by fructose-bisphosphate aldolase, class II: fba; fructose-bisphosphate aldolase, class I: fbaB.
* Pyruvate => Oxaloacetate. ATP + Pyruvate + HCO3- <=> ADP + Orthophosphate + Oxaloacetate (R00344, EC 6.4.1.1). Catalysed by pyruvate carboxylase subunit B: BF9343_1872, BF9343_2733.
* Hydrogen peroxide => Oxygen. 2 Hydrogen peroxide <=> Oxygen + 2 H2O (R00009, EC 1.11.1.6). Catalysed by catalase: katA (BF9343_1136).
* Glycine => L-Serine. 5,10-Methylenetetrahydrofolate + Glycine + H2O <=> Tetrahydrofolate + L-Serine (R00945, EC 2.1.2.1). Catalysed by glycine hydroxymethyltransferase: glyA (BF9343_2171).
* Hydroxypyruvate => D-Glycerate. D-Glycerate + NAD+ <=> Hydroxypyruvate + NADH + H+ (R01388, EC 1.1.1.29). Catalysed by glycerate dehydrogenase: BF9343_1861.
* Acetate => Acetyl-CoA. ATP + Acetate + CoA <=> AMP + Diphosphate + Acetyl-CoA (R00235, EC 6.2.1.1). Catalysed by acetyl-CoA synthetase: BF9343_0456.
* Formate + Tetrahydrofolate => 10-Formyltetrahydrofolate. Tetrahydrofolate + Formate + ATP <=> ADP + Orthophosphate + 10-Formyltetrahydrofolate (R00943, EC 6.3.4.3). Catalysed by formate--tetrahydrofolate ligase: fhs (BF9343_2169).
* 10-Formyltetrahydrofolate => 5,10-Methenyltetrahydrofolate. 5,10-Methenyltetrahydrofolate + H2O <=> 10-Formyltetrahydrofolate + H+ (R01655, EC 3.5.4.9). Catalysed by methylenetetrahydrofolate dehydrogenase (NADP+) / methenyltetrahydrofolate cyclohydrolase: BF9343_2972; methenyltetrahydrofolate cyclohydrolase: BF9343_3862.
* 5,10-Methenyltetrahydrofolate => 5,10-Methylenetetrahydrofolate. 5,10-Methylenetetrahydrofolate + NADP+ <=> 5,10-Methenyltetrahydrofolate + NADPH (R01220, EC 1.5.1.5). Catalysed by methylenetetrahydrofolate dehydrogenase (NADP+) / methenyltetrahydrofolate cyclohydrolase: BF9343_2972.
* 5,10-Methylenetetrahydrofolate => 5-Methyltetrahydrofolate. 5-Methyltetrahydrofolate + NAD+ <=> 5,10-Methylenetetrahydrofolate + NADH + H+ (R07168, EC 1.5.1.54). Catalysed by methylenetetrahydrofolate reductase (NADH): BF9343_3804.
* Oxaloacetate => Phosphoenolpyruvate. ATP + Oxaloacetate <=> ADP + Phosphoenolpyruvate + CO2 (R00341, EC 4.1.1.49). Catalysed by phosphoenolpyruvate carboxykinase (ATP): pckA (BF9343_4134).
* D-Ribose 5-phosphate <=> 5-Phospho-alpha-D-ribose 1-diphosphate. ATP + D-Ribose 5-phosphate <=> AMP + 5-Phospho-alpha-D-ribose 1-diphosphate (R01049, EC 2.7.6.1). Catalysed by ribose-phosphate pyrophosphokinase: prs (BF9343_2193).
* (Z)-But-2-ene-1,2,3-tricarboxylate <=> (2S,3R)-3-Hydroxybutane-1,2,3-tricarboxylate. (2S,3R)-3-Hydroxybutane-1,2,3-tricarboxylate <=> (Z)-But-2-ene-1,2,3-tricarboxylate + H2O (R04425, EC 4.2.1.99). Catalysed by aconitate hydratase A / 2-methylisocitrate dehydratase: acn.
* 2-Oxoglutarate => Succinyl-CoA. 2-Oxoglutarate + CoA + NAD+ <=> Succinyl-CoA + CO2 + NADH + H+ (R08549, EC 1.2.1.105). Catalysed by dihydrolipoyl dehydrogenase: pdhD, lpd; 2-oxoglutarate dehydrogenase E2 component (dihydrolipoamide succinyltransferase): BF9343_1554.
* alpha-D-Glucose 6-phosphate <=> beta-D-Fructose 6-phosphate (R02740, EC 5.3.1.9). Catalysed by glucose-6-phosphate isomerase: pgiA.
* L-Serine => Ammonia + Pyruvate. L-Serine <=> Pyruvate + Ammonia (R00220, EC 4.3.1.17). Catalysed by L-serine dehydratase: tdcG (BF9343_1155).

## Modules complete in this genome
* Serine biosynthesis, glycerate-3P => serine (M00020)
* Cysteine biosynthesis, serine => cysteine (M00021)
* Citrate cycle, first carbon oxidation, oxaloacetate => 2-oxoglutarate (M00010)
* Citrate cycle, second carbon oxidation, 2-oxoglutarate => oxaloacetate (M00011)
* Glycolysis, core module involving three-carbon compounds (M00002)
* Pentose phosphate pathway (Pentose phosphate cycle) (M00004)
* PRPP biosynthesis, ribose-5P => PRPP (M00005)
* Pentose phosphate pathway, oxidative phase, glucose-6P => ribulose-5P (M00006)
* Glycolysis (Embden-Meyerhof pathway), glucose => pyruvate (M00001)
* Pentose phosphate pathway, non-oxidative phase, fructose-6P => ribose-5P (M00007)
* Citrate cycle (TCA cycle, Krebs cycle) (M00009)
* Glycine cleavage system (M00621)
* Phosphate acetyltransferase-acetate kinase pathway, acetyl-CoA => acetate (M00579)
* Pyruvate oxidation, pyruvate => acetyl-CoA (M00307)
* CAM (Crassulacean acid metabolism), light (M00169)
